# Cardiolipin Biosynthesis CL(16:0/22:5(4Z,7Z,10Z,13Z,16Z)/14:0/16:1(9Z)) (SMP0207828)

Organism: Homo sapiens
Category: Metabolite Pathway / Metabolic

## Reactions among these elements
1. Dihydroxyacetone phosphate + NADH => Glycerol 3-phosphate + NAD; catalyst: Glycerol-3-phosphate dehydrogenase [NAD(+)], cytoplasmic (GPD1)
2. LysoPA(16:0/0:0) + Osbondoyl-CoA => PA(16:0/22:5(4Z,7Z,10Z,13Z,16Z)) + Coenzyme A; catalyst: 1-Acyl-sn-glycerol-3-phosphate acyltransferase epsilon (AGPAT5)
3. Cytidine triphosphate + PA(16:0/22:5(4Z,7Z,10Z,13Z,16Z)) => Pyrophosphate + CDP-DG(16:0/22:5(4Z,7Z,10Z,13Z,16Z)); catalyst: Phosphatidate cytidylyltransferase 2 (CDS2)
4. CDP-DG(16:0/22:5(4Z,7Z,10Z,13Z,16Z)) + Glycerol 3-phosphate => PGP(16:0/22:5(4Z,7Z,10Z,13Z,16Z)) + Cytidine monophosphate; catalyst: CDP-diacylglycerol--glycerol-3-phosphate 3-phosphatidyltransferase, mitochondrial (PGS1)

## Proteins
Glycerol-3-phosphate dehydrogenase [NAD(+)], cytoplasmic (GPD1, P21695); 1-Acyl-sn-glycerol-3-phosphate acyltransferase epsilon (AGPAT5, Q9NUQ2); Phosphatidate cytidylyltransferase 2 (CDS2, O95674); CDP-diacylglycerol--glycerol-3-phosphate 3-phosphatidyltransferase, mitochondrial (PGS1, Q32NB8); Phosphatidylglycerophosphatase and protein-tyrosine phosphatase 1 (PTPMT1, Q8WUK0); Cardiolipin synthase (CRLS1, Q9UJA2); Glycerol-3-phosphate acyltransferase

## Genes in the diagram
GPAM

## Metabolites
CDP-DG(14:0/16:1(9Z)); CDP-DG(16:0/22:5(4Z,7Z,10Z,13Z,16Z)); Coenzyme A; Cytidine monophosphate; Cytidine triphosphate; Dihydroxyacetone phosphate; Glycerol 3-phosphate; Hydrogen Ion; LysoPA(16:0/0:0); NAD; NADH; Osbondoyl-CoA; PA(16:0/22:5(4Z,7Z,10Z,13Z,16Z)); PG(16:0/16:0); PGP(16:0/22:5(4Z,7Z,10Z,13Z,16Z)); Phosphate; Pyrophosphate; Water

## Description
Cardiolipin (CL) is an important component of the inner mitochondrial membrane where it constitutes about 20% of the total lipid composition. It is essential for the optimal function of numerous enzymes that are involved in mitochondrial energy metabolism (Wikipedia). Cardiolipin biosynthesis occurs mainly in the mitochondria, but there also exists an alternative synthesis route for CDP-diacylglycerol that takes place in the endoplasmic reticulum. This second route may supplement this pathway. All membrane-localized enzymes are coloured dark green in the image. First, dihydroxyacetone phosphate (or glycerone phosphate) from glycolysis is used by the cytosolic enzyme glycerol-3-phosphate dehydrogenase [NAD(+)] to synthesize sn-glycerol 3-phosphate. Second, the mitochondrial outer membrane enzyme glycerol-3-phosphate acyltransferase esterifies an acyl-group to the sn-1 position of sn-glycerol 3-phosphate to form 1-acyl-sn-glycerol 3-phosphate (lysophosphatidic acid or LPA). Third, the enzyme 1-acyl-sn-glycerol-3-phosphate acyltransferase converts LPA into phosphatidic acid (PA or 1,2-diacyl-sn-glycerol 3-phosphate) by esterifying an acyl-group to the sn-2 position of the glycerol backbone. PA is then transferred to the inner mitochondrial membrane to continue cardiolipin synthesis. Fourth, magnesium-dependent phosphatidate cytidylyltransferase catalyzes the conversion of PA into CDP-diacylglycerol. Fifth, CDP-diacylglycerol--glycerol-3-phosphate 3-phosphatidyltransferase synthesizes phosphatidylglycerophosphate (PGP). Sixth, phosphatidylglycerophosphatase and protein-tyrosine phosphatase dephosphorylates PGP to form phosphatidylglycerol (PG). Last, cardiolipin synthase catalyzes the synthesis of cardiolipin by transferring a phosphatidyl group from a second CDP-diacylglycerol to PG. It requires a divalent metal cation cofactor.

## References
PMID 16678169, PMID 21173190, PMID 22409430, PMID 18238778, PMID 24549054, PMID 7772607, PMID 14702039, PMID 17974005